One subsystem of irreversible_cochliobolus_maize_leaf_community (niazchebuet/mazie_CH), a genome-scale metabolic model of an organism or community that the file does not name: 22 reactions and 7 genes.
The model file names no subsystems; reactions are grouped by the subsystem or pathway that their identifiers have in BiGG, VMH, KEGG or MetaCyc, so a group may be only a fragment of its pathway.

1. (7E,9E,11Z,14Z)-(5S,6S)-5,6-Epoxyicosa-7,9,11,14-tetraenoate hydrolase
   Leukotriene A4 + H2O => Leukotriene B4  (mitochondrion)
   Genes: GRMZM2G155580

2. (7E,9E,11Z,14Z)-(5S,6S)-5,6-Epoxyicosa-7,9,11,14-tetraenoate hydrolase
   Leukotriene A4 + H2O => Leukotriene B4  (compartment p)
   Genes: GRMZM2G155580

3. (7E,9E,11Z,14Z)-(5S,6S)-5,6-Epoxyicosa-7,9,11,14-tetraenoate hydrolase
   Leukotriene A4 + H2O => Leukotriene B4  (compartment x)
   Genes: GRMZM2G155580

4. (7E,9E,11Z,14Z)-(5S,6S)-5,6-Epoxyicosa-7,9,11,14-tetraenoate hydrolase
   Leukotriene A4 + H2O => Leukotriene B4  (nucleus)
   Genes: GRMZM2G155580

5. (5-Glutamyl)-peptide amino-acid 5-glutamyltransferase
   Amino Acid + Leukotriene C4 => 5-L-Glutamyl Amino Acid + Leukotriene D4  (mitochondrion)
   Genes: GRMZM2G139600

6. (5-Glutamyl)-peptide amino-acid 5-glutamyltransferase
   Amino Acid + Leukotriene C4 => 5-L-Glutamyl Amino Acid + Leukotriene D4  (compartment p)
   Genes: GRMZM2G139600

7. (5-Glutamyl)-peptide amino-acid 5-glutamyltransferase
   Amino Acid + Leukotriene C4 => 5-L-Glutamyl Amino Acid + Leukotriene D4  (compartment x)
   Genes: GRMZM2G139600

8. (5-Glutamyl)-peptide amino-acid 5-glutamyltransferase
   Amino Acid + Leukotriene C4 => 5-L-Glutamyl Amino Acid + Leukotriene D4  (nucleus)
   Genes: GRMZM2G139600

9. (5-Glutamyl)-peptide amino-acid 5-glutamyltransferase
   Amino Acid + Leukotriene C4 => 5-L-Glutamyl Amino Acid + Leukotriene D4  (q)
   Genes: GRMZM2G139600

10. (7E,9E,11Z,14Z)-(5S,6S)-5,6-Epoxyicosa-7,9,11,14-tetraenoate hydrolase
   Leukotriene A4 + H2O => Leukotriene B4  (q)
   Genes: GRMZM2G155580

11. Glutathione  5-HPETE oxidoreductase
   2 Glutathione + 5(S)-Hpete => 5(S)-Hete + H2O + Glutathione Disulfide  (q)
   Genes: GRMZM2G135893 or GRMZM2G012479 or GRMZM2G135893 or GRMZM2G329144 or GRMZM2G012479 or GRMZM2G329144

12. Glutathione  15-HPETE oxidoreductase
   2 Glutathione + 15(S)-Hpete => (15S)-15-Hydroxy-5,8,11-Cis-13-Trans-Eicosatetraenoate + H2O + Glutathione Disulfide  (q)
   Genes: GRMZM2G135893 or GRMZM2G012479 or GRMZM2G135893 or GRMZM2G329144 or GRMZM2G012479 or GRMZM2G329144

13. Arachidonate oxygen 15-oxidoreductase (fwd)
   Arachidonate + Oxygen => 15(S)-Hpete  (q)
   Genes: GRMZM2G015419

14. Arachidonate oxygen 15-oxidoreductase (rev)
   15(S)-Hpete => Arachidonate + Oxygen  (q)
   Genes: GRMZM2G015419

15. Arachidonate oxygen 5-oxidoreductase (fwd)
   Oxygen + Arachidonate => 5(S)-Hpete  (q)
   Genes: GRMZM2G015419

16. Arachidonate oxygen 5-oxidoreductase (rev)
   5(S)-Hpete => Oxygen + Arachidonate  (q)
   Genes: GRMZM2G015419

17. arachidonate oxygen 5-oxidoreductase (fwd)
   5(S)-Hpete => H2O + Leukotriene A4  (q)
   Genes: GRMZM2G015419

18. arachidonate oxygen 5-oxidoreductase (rev)
   H2O + Leukotriene A4 => 5(S)-Hpete  (q)
   Genes: GRMZM2G015419

19. (5Z,13E)-(15S)-9alpha,11alpha-epidioxy-15-hydroxyprosta-5,13- dienoate E-isomerase (fwd)
   Prostaglandin H2 => 5Z13E-15S-1115-Dihydroxy-9-Oxopros  (cytosol)
   Genes: GRMZM2G169432

20. (5Z,13E)-(15S)-9alpha,11alpha-epidioxy-15-hydroxyprosta-5,13- dienoate E-isomerase (rev)
   5Z13E-15S-1115-Dihydroxy-9-Oxopros => Prostaglandin H2  (cytosol)
   Genes: GRMZM2G169432

21. (5Z,13E)-(15S)-9alpha,11alpha-epidioxy-15-hydroxyprosta-5,13- dienoate E-isomerase (fwd)
   Prostaglandin H2 => 5Z13E-15S-1115-Dihydroxy-9-Oxopros  (d)
   Genes: GRMZM2G169432

22. (5Z,13E)-(15S)-9alpha,11alpha-epidioxy-15-hydroxyprosta-5,13- dienoate E-isomerase (rev)
   5Z13E-15S-1115-Dihydroxy-9-Oxopros => Prostaglandin H2  (d)
   Genes: GRMZM2G169432

Genes: GRMZM2G155580, GRMZM2G139600, GRMZM2G135893, GRMZM2G012479, GRMZM2G329144, GRMZM2G015419, GRMZM2G169432

Subsystem: Arachidonic acid metabolism